AGORA2 Streptococcus pneumoniae GA47388: Purine catabolism
Organism: Streptococcus pneumoniae GA47388
7 reactions and 6 genes.

- 5-amino-1-(5-phospho-D-ribosyl)imidazole-4-carboxylate + H+ → 5-amino-1-(5-phospho-D-ribosyl)imidazole + CO2 in the cytosol. 5aizc decarboxylase (EC 4.1.1.21), encoded by (SPAR96_RS03630 and SPAR96_RS03625) or SPAR96_RS03630 or SPAR96_RS03625.
- 2-deoxyadenosine + phosphate ⇌ 2-Deoxy-D-ribose 1-phosphate + Adenine in the cytosol. Purine-Nucleoside Phosphorylase (Deoxyadenosine) (EC 2.4.2.1), encoded by SPAR96_RS07625 or SPAR96_RS07640.
- Deoxyguanosine + phosphate ⇌ 2-Deoxy-D-ribose 1-phosphate + Guanine in the cytosol. Purine-Nucleoside Phosphorylase (Deoxyguanosine) (EC 2.4.2.1, 2.4.2.4), encoded by SPAR96_RS07640 or SPAR96_RS07625.
- Deoxyinosine + phosphate ⇌ 2-Deoxy-D-ribose 1-phosphate + Hypoxanthine in the cytosol. Purine-Nucleoside Phosphorylase (Deoxyinosine) (EC 2.4.2.1, 2.4.2.4), encoded by SPAR96_RS07625 or SPAR96_RS07640.
- Inosine + phosphate ⇌ Hypoxanthine + alpha-D-Ribose 1-phosphate in the cytosol. Purine-Nucleoside Phosphorylase (Inosine) (EC 2.4.2.1, 2.4.2.15), encoded by SPAR96_RS07640 or SPAR96_RS07625.
- Guanosine + phosphate ⇌ Guanine + alpha-D-Ribose 1-phosphate in the cytosol. Purine-Nucleoside Phosphorylase (Guanosine) (EC 2.4.2.1, 2.4.2.15), encoded by SPAR96_RS07625 or SPAR96_RS07640.
- 5-Phospho-alpha-D-ribose 1-diphosphate + Xanthine → Diphosphate + Xanthosine 5-phosphate in the cytosol. xanthine phosphoribosyltransferase (EC 2.4.2.22, 2.4.2.8), encoded by SPAR96_RS14315 or SPAR96_RS11945.